AGORA2 Escherichia coli KTE18: Aminobenzoate degradation
Organism: Escherichia coli KTE18
4 reactions and 7 genes.

1. 4 hydroxybenzoate carboxy lyase phenol forming
   4-hydroxybenzoate + proton ⇌ Carbon dioxide + Phenol  (cytosol)
   Genes: WE3_RS21810
   MetaNetX MNXR7063

2. 4-Nitrophenyl phosphate phosphohydrolase, EC 3.1.3.1, 3.1.3.2, 3.1.3.41
   4-nitrophenyl phosphate(2-) + Water → proton + hydrogenphosphate + 4-Hydroxynitrobenzene, p-Nitrophenol  (cytosol)
   Genes: (WE3_RS18295 or WE3_RS19470 or WP_001295821.1) or WP_000114249.1
   MetaNetX MNXR6332

3. ATP:anthranilate N-adenylyltransferase
   anthranilate + ATP ⇌ N-Adenylylanthranilate + Diphosphate  (cytosol)
   Genes: WE3_RS19780

4. Acylamide aminohydrolase, EC 3.5.1.4
   Benzamide + Water → benzoate + Ammonium  (cytosol)
   Genes: WE3_RS19065
   MetaNetX MNXR93869

Genes: WE3_RS21810, WE3_RS18295, WE3_RS19470, WP_001295821.1, WP_000114249.1, WE3_RS19780, WE3_RS19065